One subsystem of 1415775.6 (emmamglass/PATHGENN), a genome-scale metabolic model of Clostridium baratii str. Sullivan: 9 reactions and 12 genes.
The model file names no subsystems; reactions are grouped by the subsystem or pathway that their identifiers have in BiGG, VMH, KEGG or MetaCyc, so a group may be only a fragment of its pathway.
Identifiers like cbv:U729_2959 are KEGG genes, often of other species, which seem to stand in for this genome's matching genes.

1. 5-Dehydro-4-deoxy-D-glucuronate ketol-isomerase, EC 5.3.1.17
   5-Dehydro-4-deoxy-D-glucuronate <=> 2,5-Diketo-3-deoxy-D-gluconate  (cytosol)
   Genes: cbv:U729_2959 or cbv:U729_2509

2. 2-Dehydro-3-deoxy-D-gluconate:NAD+ 5-oxidoreductase, EC 1.1.1.125, 1.1.1.127
   NAD + 2-keto-3-deoxygluconate <=> 2,5-Diketo-3-deoxy-D-gluconate + NADH + H+  (cytosol)
   Genes: cbv:U729_2510 or cbv:U729_2952

3. Atp:L-Xylulose 1-Phosphotransferase, EC 2.7.1.5
   L-Lyxulose + ATP <=> L-Xylulose 1-phosphate + ADP + H+  (cytosol)
   Genes: cbv:U729_290

4. GALU, EC 2.7.7.9
   UTP + Glucose-1-phosphate <=> PPi + UDP-glucose  (cytosol)
   Genes: cbv:U729_496 or cbv:U729_518

5. Ribulose Phosphate 3 Epimerase, EC 5.-.-.-, 5.1.3.1, 5.1.3.22
   L-ribulose-5-phosphate <=> L-Xylulose 5-phosphate  (cytosol)
   Genes: cbv:U729_1970

6. D-Ribitol-5-phosphate:NADP+ 2-oxidoreductase, EC 1.1.1.137, 1.1.1.405
   Ribitol 5-phosphate + NADP <=> NADPH + H+ + D-Ribulose5-phosphate  (cytosol)
   Genes: cbv:U729_1135

7. 2,5-dioxopentanoate:NADP+ 5-oxidoreductase, EC 1.2.1.26, 1.2.1.3
   2,5-Dioxopentanoate + H2O + NADP <=> NADPH + 2-Oxoglutarate + 2 H+  (cytosol)
   Genes: cbv:U729_1455

8. L-ribulose-5-phosphate 4-epimerase, EC 5.1.3.4
   L-ribulose-5-phosphate <=> D-Xylulose5-phosphate  (cytosol)
   Genes: cbv:U729_1969

9. CTP:D-ribitol-5-phosphate cytidylyltransferase, EC 2.7.7.40
   CTP + Ribitol 5-phosphate <=> CDP-ribitol + PPi  (cytosol)
   Genes: cbv:U729_1134

Subsystem: Pentose and glucuronate interconversions